SRR9206388.asm1 (Gibbons-Lab/2021_microbiome_course_data): Glyoxylate and dicarboxylate metabolism
Organism: an organism or community that the file does not name
4 reactions and 5 genes.
The model file names no subsystems; reactions are grouped by the subsystem or pathway that their identifiers have in BiGG, VMH, KEGG or MetaCyc, so a group may be only a fragment of its pathway.

reaction | equation | compartment | EC | gene rule | PMID
2-dehydro-3-deoxy-phosphogluconate aldolase | 4 Hydroxy 2 oxoglutarate <=> Glyoxylate + Pyruvate | cytosol | 4.1.3.16, 4.1.3.42 | k141_432_49 | -
Glyoxylate oxidase | Glyoxylate + H2O + NAD+ => 2 H+ + NADH + Oxalate | cytosol | - | k141_334_11 | -
Serine-glyoxilate aminotransferase | Glyoxylate + L-Serine <=> Glycine + Hydroxypyruvate | cytosol | 2.6.1.45 | - | -
(3R)-3-Hydroxybutanoyl-CoA hydro-lyase | (R)-3-Hydroxybutyryl-CoA <=> Crotonoyl-CoA + H2O | cytosol | 4.2.1.55 | k141_598_53 or k141_609_311 or k141_609_50 | -

Genes: k141_432_49, k141_334_11, k141_598_53, k141_609_311, k141_609_50